One subsystem of Becker2005 - Genome-scale metabolic network of Staphylococcus aureus (iSB619) (MetExplore/tool-SBML2MetexploreJsonGraph), a genome-scale metabolic model of Staphylococcus aureus subsp. aureus N315: 4 reactions and 3 genes.
The model file names no subsystems; reactions are grouped by the subsystem or pathway that their identifiers have in BiGG, VMH, KEGG or MetaCyc, so a group may be only a fragment of its pathway.

1. D-glycero-D-manno-heptose 7-phosphate kinase
   ATP + D-Glycero-D-manno-heptose 7-phosphate → ADP + D-Glycero-D-manno-heptose 1,7-bisphosphate + H+  (cytosol)
   Genes: SA0597

2. D-glycero-D-manno-heptose 1,7-bisphosphate phosphatase
   D-Glycero-D-manno-heptose 1,7-bisphosphate + H2O → D-Glycero-D-manno-heptose 1-phosphate + Phosphate  (cytosol)
   Genes: SA0513

3. D-glycero-D-manno-hepose 1-phosphate adenyltransferase, EC 2.7.7.70
   ATP + D-Glycero-D-manno-heptose 1-phosphate + H+ → ADP-D-glycero-D-manno-heptose + Diphosphate  (cytosol)
   Genes: SA0597

4. ADP-D-glycero-D-manno-heptose epimerase, EC 5.1.3.20
   ADP-D-glycero-D-manno-heptose → ADP-L-glycero-D-manno-heptose  (cytosol)
   Genes: SA0123

Subsystem: Lipopolysaccharide Biosynthesis / Recycling